Tryptophan metabolism in an organism or community that the file does not name
Subsystem of P1_A10 (Mvgnu/glyclact), a genome-scale metabolic model of an organism or community that the file does not name. It holds 3 reactions and 3 genes.
The model file names no subsystems; reactions are grouped by the subsystem or pathway that their identifiers have in BiGG, VMH, KEGG or MetaCyc, so a group may be only a fragment of its pathway.

1. Aldehyde dehydrogenase (indole-3-acetaldehyde, NAD), EC 1.2.1.3
   H2O + Indole 3 acetaldehyde + NAD+ → 2 H+ + Indole 3 acetate + NADH  (cytosol)
   Genes: BGGIACJH_05066

2. ODH2E
   2 Oxoadipate + CoA + NAD+ → CO2 + Glutaryl-CoA mitochondria + NADH  (cytosol)

3. Tryptophan transaminase, EC 2.6.1.27
   2-Oxoglutarate + L-Tryptophan ⇌ L-Glutamate + Indolepyruvate  (cytosol)
   Genes: BGGIACJH_01812 or BGGIACJH_04409